Cardiolipin Biosynthesis CL(i-12:0/16:0/i-17:0/i-24:0) (SMP0315262)

Organism: Mus musculus
Category: Metabolite Pathway / Metabolic

Summary
Cardiolipin (CL) is an important component of the inner mitochondrial membrane where it constitutes about 20% of the total lipid composition. It is essential for the optimal function of numerous enzymes that are involved in mitochondrial energy metabolism (Wikipedia). Cardiolipin biosynthesis occurs mainly in the mitochondria, but there also exists an alternative synthesis route for CDP-diacylglycerol that takes place in the endoplasmic reticulum. This second route may supplement this pathway. All membrane-localized enzymes are coloured dark green in the image. First, dihydroxyacetone phosphate (or glycerone phosphate) from glycolysis is used by the cytosolic enzyme glycerol-3-phosphate dehydrogenase [NAD(+)] to synthesize sn-glycerol 3-phosphate. Second, the mitochondrial outer membrane enzyme glycerol-3-phosphate acyltransferase esterifies an acyl-group to the sn-1 position of sn-glycerol 3-phosphate to form 1-acyl-sn-glycerol 3-phosphate (lysophosphatidic acid or LPA). Third, the enzyme 1-acyl-sn-glycerol-3-phosphate acyltransferase converts LPA into phosphatidic acid (PA or 1,2-diacyl-sn-glycerol 3-phosphate) by esterifying an acyl-group to the sn-2 position of the glycerol backbone. PA is then transferred to the inner mitochondrial membrane to continue cardiolipin synthesis. Fourth, magnesium-dependent phosphatidate cytidylyltransferase catalyzes the conversion of PA into CDP-diacylglycerol. Fifth, CDP-diacylglycerol--glycerol-3-phosphate 3-phosphatidyltransferase synthesizes phosphatidylglycerophosphate (PGP). Sixth, phosphatidylglycerophosphatase and protein-tyrosine phosphatase dephosphorylates PGP to form phosphatidylglycerol (PG). Last, cardiolipin synthase catalyzes the synthesis of cardiolipin by transferring a phosphatidyl group from a second CDP-diacylglycerol to PG. It requires a divalent metal cation cofactor.

References
PMID 3027100, PMID 3755721, PMID 3015943, PMID 1721057, PMID 16682971, PMID 16141072